One subsystem of . (ModelSEED/MicrobiomeNotebooks), a genome-scale metabolic model of Acidaminococcus fermentans DSM 20731: 16 reactions and 3 genes.
The model file names no subsystems; reactions are grouped by the subsystem or pathway that their identifiers have in BiGG, VMH, KEGG or MetaCyc, so a group may be only a fragment of its pathway.

1. S-(hydroxymethyl)glutathione synthase, EC 4.4.1.22
   GSH + Formaldehyde <=> S-(Hydroxymethyl)glutathione  (cytosol)

2. (R)-(homo)3citrate dehydratase, EC 4.2.1.114
   (R)-(homo)3citrate => H2O + cis-(homo)3aconitate  (cytosol)

3. cis-(homo)3aconitate hydrolase, EC 4.2.1.114
   cis-(homo)3aconitate + H2O => (-)threo-iso(homo)3citrate  (cytosol)

4. sulfopyruvate carboxy-lyase, EC 4.1.1.79
   H+ + 3-Sulfopyruvate => CO2 + Sulfoacetaldehyde  (cytosol)

5. rxn11858, EC 4.1.3.-
   H2O + Acetyl-CoA + 2-Oxoadipate => (R)-(homo)2citrate + CoA + H+  (cytosol)

6. (R)-(homo)2citrate dehydratase, EC 4.2.1.114
   (R)-(homo)2citrate => H2O + cis-(homo)2aconitate  (cytosol)

7. cis-(homo)2aconitate hydrolase, EC 4.2.1.114
   cis-(homo)2aconitate + H2O => (-)threo-iso(homo)2citrate  (cytosol)

8. 7-mercaptoheptanoylthreonine synthase
   ATP + L-Threonine + 7-mercaptoheptanoic acid => ADP + Phosphate + H+ + 7-mercaptoheptanoylthreonine  (cytosol)

9. coenzyme b synthatse, EC 2.7.1.-
   7-mercaptoheptanoylthreonine + ATP => ADP + HTP  (cytosol)

10. (2S)-lactyl-2-diphospho-5'-guanosine:7,8-didemethyl-8-hydroxy-5-deazariboflavin lactylphosphotransferase, EC 2.7.8.28
   7,8-didemethyl-8-hydroxy-5-deazariboflavin + lactyl-(2)-diphospho-(5')-guanosine => H+ + GMP + 10-[(2S,3S,4R)-5-{[(1S)-1-carboxylatoethyl phosphonato]oxy}-2,3,4-trihydroxypentyl]-8-hydroxy- 2,4-dioxo-2H,3H,4H,10H-pyrimido[4,5-b]quinolin-3-ide  (cytosol)

11. L-glutamate:coenzyme F420-0 ligase (GDP-forming), EC 6.3.2.31
   10-[(2S,3S,4R)-5-{[(1S)-1-carboxylatoethyl phosphonato]oxy}-2,3,4-trihydroxypentyl]-8-hydroxy- 2,4-dioxo-2H,3H,4H,10H-pyrimido[4,5-b]quinolin-3-ide + L-Glutamate + GTP => Coenzyme F420-1 + Phosphate + GDP + H+  (cytosol)

12. L-glutamate:coenzyme F420-1 ligase (GDP-forming), EC 6.3.2.34
   L-Glutamate + GTP + Coenzyme F420-1 => Phosphate + GDP + H+ + Coenzyme F420  (cytosol)

13. L-glutamate:coenzyme gamma-F420-2 (ADP-forming), EC 6.3.2.32
   Coenzyme F420 + ATP + L-Glutamate => ADP + Phosphate + H+ + 5-O-({[(2S)-1-{[(1S)-1-carboxylato-4-{[(1S)-1-carboxylato-4-{[(1S)-1,3-dicarboxylatopropyl]amino}-4-oxobutyl]amino}-4-oxobutyl]amino}-1-oxopropan-2-yl]oxy}phosphinato)-1-deoxy-1-(8-hydroxy-2,4-dioxo-2H-pyrimido[4,5-b]quinolin-3-id-10(4H)-yl)-D-ribitol  (cytosol)

14. ATP:D-fructose-6-phosphate 1-phosphotransferase, EC 2.7.1.11
   ATP + D-fructose-6-phosphate => ADP + H+ + D-fructose-1,6-bisphosphate  (cytosol)
   Genes: KEEIED_01320

15. D-Fructose-1,6-bisphosphate 1-phosphohydrolase, EC 3.1.3.11
   H2O + D-fructose-1,6-bisphosphate => Phosphate + D-fructose-6-phosphate  (cytosol)
   Genes: KEEIED_08250

16. D-fructose-1,6-bisphosphate D-glyceraldehyde-3-phosphate-lyase (glycerone-phosphate-forming), EC 4.1.2.13
   D-fructose-1,6-bisphosphate <=> Glycerone-phosphate + Glyceraldehyde3-phosphate  (cytosol)
   Genes: KEEIED_05165

Genes: KEEIED_01320, KEEIED_08250, KEEIED_05165

Subsystem: Methane metabolism